Cardiolipin Biosynthesis CL(a-13:0/15:0/17:0/i-22:0) (SMP0232036)

Organism: Homo sapiens
Category: Metabolite Pathway / Metabolic

Reactions among these elements:
1. Dihydroxyacetone phosphate + NADH => Glycerol 3-phosphate + NAD; catalysed by Glycerol-3-phosphate dehydrogenase [NAD(+)], cytoplasmic (GPD1)
2. Anteisotridecanoyl-CoA + Glycerol 3-phosphate => Coenzyme A + LysoPA(a-13:0/0:0); catalysed by Glycerol-3-phosphate acyltransferase (GPAM)

Proteins:
Glycerol-3-phosphate dehydrogenase [NAD(+)], cytoplasmic (GPD1, P21695); 1-Acyl-sn-glycerol-3-phosphate acyltransferase epsilon (AGPAT5, Q9NUQ2); Phosphatidate cytidylyltransferase 2 (CDS2, O95674); CDP-diacylglycerol--glycerol-3-phosphate 3-phosphatidyltransferase, mitochondrial (PGS1, Q32NB8); Phosphatidylglycerophosphatase and protein-tyrosine phosphatase 1 (PTPMT1, Q8WUK0); Cardiolipin synthase (CRLS1, Q9UJA2); Glycerol-3-phosphate acyltransferase

Genes in the diagram:
GPAM

Metabolites:
Anteisotridecanoyl-CoA; Coenzyme A; Cytidine monophosphate; Cytidine triphosphate; Dihydroxyacetone phosphate; Glycerol 3-phosphate; Hydrogen Ion; LysoPA(a-13:0/0:0); NAD; NADH; Pentadecanoyl-CoA; PG(16:0/16:0); Phosphate; Pyrophosphate; Water

Summary:
Cardiolipin (CL) is an important component of the inner mitochondrial membrane where it constitutes about 20% of the total lipid composition. It is essential for the optimal function of numerous enzymes that are involved in mitochondrial energy metabolism (Wikipedia). Cardiolipin biosynthesis occurs mainly in the mitochondria, but there also exists an alternative synthesis route for CDP-diacylglycerol that takes place in the endoplasmic reticulum. This second route may supplement this pathway. All membrane-localized enzymes are coloured dark green in the image. First, dihydroxyacetone phosphate (or glycerone phosphate) from glycolysis is used by the cytosolic enzyme glycerol-3-phosphate dehydrogenase [NAD(+)] to synthesize sn-glycerol 3-phosphate. Second, the mitochondrial outer membrane enzyme glycerol-3-phosphate acyltransferase esterifies an acyl-group to the sn-1 position of sn-glycerol 3-phosphate to form 1-acyl-sn-glycerol 3-phosphate (lysophosphatidic acid or LPA). Third, the enzyme 1-acyl-sn-glycerol-3-phosphate acyltransferase converts LPA into phosphatidic acid (PA or 1,2-diacyl-sn-glycerol 3-phosphate) by esterifying an acyl-group to the sn-2 position of the glycerol backbone. PA is then transferred to the inner mitochondrial membrane to continue cardiolipin synthesis. Fourth, magnesium-dependent phosphatidate cytidylyltransferase catalyzes the conversion of PA into CDP-diacylglycerol. Fifth, CDP-diacylglycerol--glycerol-3-phosphate 3-phosphatidyltransferase synthesizes phosphatidylglycerophosphate (PGP). Sixth, phosphatidylglycerophosphatase and protein-tyrosine phosphatase dephosphorylates PGP to form phosphatidylglycerol (PG). Last, cardiolipin synthase catalyzes the synthesis of cardiolipin by transferring a phosphatidyl group from a second CDP-diacylglycerol to PG. It requires a divalent metal cation cofactor.

References:
PMID 16678169, PMID 21173190, PMID 22409430, PMID 18238778, PMID 16460752, PMID 24549054, PMID 7772607, PMID 14702039, PMID 17974005